superpathway of fatty acid biosynthesis II (plant) in Vitis vinifera
Subsystem of Vitis_vinifera_SEED_model (dengxiao01/model_contorl), a genome-scale metabolic model of Vitis vinifera. It holds 12 reactions and 11 genes.
The model file names no subsystems; reactions are grouped by the subsystem or pathway that their identifiers have in BiGG, VMH, KEGG or MetaCyc, so a group may be only a fragment of its pathway.

- O-(S-3R-hydroxyhexadecanoylpantetheine-4'-phosphoryl)-L-serine residue ⇌ H2O + H+ + (2E)-Hexadecenoyl-[acp] in the stroma_0. (3R)-3-hydroxypalmitoyl-[acyl-carrier protein] hydro-lyase (hexadec-2-enoyl-[acyl-carrier protein]-forming) (EC 4.2.1.61), encoded by GSVIVT01006367001 or GSVIVT01029788001.
- NADH + H+ + (2E)-Hexadecenoyl-[acp] ⇌ NAD + Palmitoyl-ACP in the stroma_0. trans hexadecenoyl acp reductase d0 (EC 1.3.1.9), encoded by GSVIVT01025358001 or GSVIVT01033509001.
- H2O + Palmitoyl-ACP ⇌ Palmitate + ACP in the stroma_0. fatty-acyl-ACP hydrolase (EC 3.1.2.14), encoded by GSVIVT01015448001.
- Malonyl-acyl-carrierprotein- + Myristoyl-ACP ⇌ CO2 + 3-oxohexadecanoyl-acp + ACP in the stroma_0. 3-oxo-palmitoyl-[acyl-carrier protein] synthase (EC 2.3.1.41), encoded by GSVIVT01021425001 or GSVIVT01019565001.
- NADP + O-(S-3R-hydroxyhexadecanoylpantetheine-4'-phosphoryl)-L-serine residue ⇌ NADPH + H+ + 3-oxohexadecanoyl-acp in the stroma_0. 3-oxo-palmitoyl-[acyl-carrier protein] reductase (EC 1.1.1.100), encoded by GSVIVT01008491001 or GSVIVT01010352001.
- 2 H+ + Malonyl-CoA + Palmitoyl-ACP ⇌ CoA + CO2 + 3-Oxostearoyl-[acp] in the stroma_0. 3-oxo-stearoyl-[acyl-carrier protein] synthase (EC 2.3.1.41), encoded by (GSVIVT01021425001 or GSVIVT01019565001) or (GSVIVT01015032001 or GSVIVT01016710001).
- (R)-3-Hydroxydecanoyl-[acyl-carrier protein] ⇌ H2O + O-(S-2E-decenoylpantetheine-4'-phosphoryl)-L-serine residue in the stroma_0. beta hydroxydecanoyl thioester dehydrase d0 (EC 4.2.1.60), encoded by GSVIVT01006367001 or GSVIVT01029788001.
- NAD + Decanoyl-ACP ⇌ NADH + H+ + O-(S-2E-decenoylpantetheine-4'-phosphoryl)-L-serine residue in the stroma_0. trans-delta2-decenoyl-[acp]-reductase (EC 1.3.1.9), encoded by GSVIVT01025358001 or GSVIVT01033509001.
- NADPH + H+ + Acetoacetyl-ACP ⇌ NADP + Beta-3-hydroxybutyryl-ACPs in the stroma_0. acetoacetyl-[acyl-carrier protein] reductase (EC 1.1.1.100), encoded by GSVIVT01008491001 or GSVIVT01010352001.
- NADP + 3-Hydroxy-octanoyl-ACPs ⇌ NADPH + H+ + 3-oxooctanoyl-acp in the stroma_0. 3-oxo-octanoyl-[acyl-carrier protein] reductase (EC 1.1.1.100), encoded by GSVIVT01008491001 or GSVIVT01010352001.
- NADH + H+ + Crotonyl-ACPs ⇌ NAD + Butyryl-ACP in the stroma_0. crotonyl-[acp] reductase (EC 1.3.1.9), encoded by GSVIVT01025358001 or GSVIVT01033509001.
- NAD + Myristoyl-ACP ⇌ NADH + 2 H+ + (2E)-Tetradecenoyl-[acp] in the stroma_0. trans tetradec 2 enoyl acp reductase d0 (EC 1.3.1.9), encoded by GSVIVT01025358001 or GSVIVT01033509001.

Genes: GSVIVT01025358001, GSVIVT01033509001, GSVIVT01015448001, GSVIVT01006367001, GSVIVT01029788001, GSVIVT01008491001, GSVIVT01010352001, GSVIVT01021425001, GSVIVT01019565001, GSVIVT01015032001, GSVIVT01016710001